One subsystem of AUG15_reduced_model_CF_ZeLa_P8_Bio145 (LewisLabUCSD/iCHO3K), a genome-scale metabolic model of an organism or community that the file does not name: 10 reactions and 5 genes.

reaction | equation | compartment | EC | gene rule | PMID
hypothetical enyme | h2o + pyridoxamine 5'-phosphate -> phosphate + pyridoxamine | cytosol | 3.1.3.74 | Phospho2 or Pdxp | -
pyridoxamine kinase | atp c10h12n5o13p3 + pyridoxamine -> H+ + adp c10h12n5o10p2 + pyridoxamine 5'-phosphate | cytosol | 2.7.1.35 | Pdxk or LOC100751202 | -
pyridoxamine 5'-phosphate oxidase | h2o + o2 + pyridoxamine 5'-phosphate <-> ammonium + hydrogen peroxide + pyridoxal 5'-phosphate | cytosol | - | Pnpo | -
pyridoxine 5'-phosphate oxidase | o2 + pyridoxine 5'-phosphate <-> hydrogen peroxide + pyridoxal 5'-phosphate | cytosol | - | Pnpo | -
Pyridoxal 5-phosphate phosphatase | h2o + pyridoxal 5'-phosphate -> phosphate + pyridoxal | cytosol | 3.1.3.74 | Phospho2 or Pdxp | -
pyridoxal kinase | atp c10h12n5o13p3 + pyridoxal -> H+ + adp c10h12n5o10p2 + pyridoxal 5'-phosphate | cytosol | 2.7.1.35 | Pdxk or LOC100751202 | -
4-Methyl-2-oxopentanoate:lipoamide oxidoreductase(decarboxylating and acceptor-2-methylpropanoylating) | h2o + o2 + pyridoxamine -> ammonium + hydrogen peroxide + pyridoxal | cytosol | - | Pnpo | -
Pyridoxine 5-phosphate phosphatase | h2o + pyridoxine 5'-phosphate -> phosphate + pyridoxine | cytosol | 3.1.3.74 | Phospho2 or Pdxp | -
pyridoxine kinase | atp c10h12n5o13p3 + pyridoxine -> H+ + adp c10h12n5o10p2 + pyridoxine 5'-phosphate | cytosol | 2.7.1.35 | Pdxk or LOC100751202 | -
pyridoxine oxidase | o2 + pyridoxine -> hydrogen peroxide + pyridoxal | cytosol | - | Pnpo | -

Genes: Phospho2, Pdxp, Pnpo, Pdxk, LOC100751202

Subsystem: VITAMIN B6 METABOLISM